1254.353 (emmamglass/ProbioticsAndWomensHealth): Propanoate metabolism
Organism: Pediococcus acidilactici
5 reactions and 15 genes.
The model file names no subsystems; reactions are grouped by the subsystem or pathway that their identifiers have in BiGG, VMH, KEGG or MetaCyc, so a group may be only a fragment of its pathway.
Identifiers like achr:C2U31_11105 are KEGG genes, often of other species, which seem to stand in for this genome's matching genes.

1. ATP:propanoate phosphotransferase, EC 2.7.2.1, 2.7.2.15
   Propionate + ATP ⇌ Propionyl phosphate + ADP  (cytosol)
   Genes: achr:C2U31_11105 or paci:A4V11_08400 or paci:A4V11_08160 or paci:A4V11_06705

2. PTAALT-RXN, EC 2.3.1.-, 2.3.1.222, 2.3.1.8
   Propionyl-CoA + Phosphate ⇌ CoA + Propionyl phosphate  (cytosol)
   Genes: paci:A4V11_08405 or rtg:NCTC13098_06494 or paci:A4V11_08125

3. Propane-1,2-Diol Hydro-Lyase, EC 4.2.1.28
   (2S)-propane-1,2-diol → Propanal + H2O  (cytosol)
   Genes: paci:A4V11_08100 or paci:A4V11_08095 or paci:A4V11_08090

4. Propane-1,3-diol:NAD+ 1-oxidoreductase, EC 1.1.1.1, 1.1.1.202
   NADH + H+ + Propanal ⇌ Optal + NAD  (cytosol)
   Genes: paci:A4V11_00505 or yel:LC20_02023 or paci:A4V11_08155

5. 2-Hydroxybutyrate:NAD+ oxidoreductase, EC 1.1.1.27
   2-Hydroxybutyrate + NAD ⇌ NADH + H+ + 2-Oxobutyrate  (cytosol)
   Genes: paci:A4V11_05190 or paci:A4V11_07695

Genes: achr:C2U31_11105, paci:A4V11_08400, paci:A4V11_08160, paci:A4V11_06705, paci:A4V11_08100, paci:A4V11_08095, paci:A4V11_08090, paci:A4V11_00505, yel:LC20_02023, paci:A4V11_08155, paci:A4V11_08405, rtg:NCTC13098_06494, paci:A4V11_08125, paci:A4V11_05190, paci:A4V11_07695